AGORA2 Bacillus cereus AH1272: N-glycan degradation
Organism: Bacillus cereus AH1272
4 reactions and 3 genes.

- CMP-N-acetyl-beta-neuraminate(2-) + alpha-N-acetylneuraminosyl-(2->3)-beta-D-galactosyl-(1->4)-beta-D-glucosylceramide(1-) <-> CMP + GD3 + H+ in the cytosol. CMP-N-acetylneuraminate:alpha-N-acetylneuraminyl-2,3-beta-D-galactoside alpha-2,8-N-acetylneuraminyltransferase, encoded by BCERE0029_RS19710.
- alpha-N-Acetylneuraminyl-2,3-beta-D-galactosyl-R + CMP-N-acetyl-beta-neuraminate(2-) <-> alpha-N-Acetylneuraminyl-2,8-alpha-N-acetylneuraminyl-2,3-beta-D- galactosyl-R + CMP + H+ in the cytosol. CMP-N-acetylneuraminate:alpha-N-acetylneuraminyl-2,3-beta-D-galactoside alpha-2,8-N-acetylneuraminyltransferase, encoded by BCERE0029_RS19710.
- N-acetylneuraminate + GT1b <-> GQ1 + H2O in the cytosol. Acylneuraminyl hydrolase, encoded by BCERE0029_RS14300 or BCERE0029_RS14785.
- N-acetylneuraminate + D-galactosyl-N-acylsphingosine + H+ <-> N-Acetylneuraminyl-Galactosylceramide + H2O in the cytosol. Acylneuraminyl hydrolase, encoded by BCERE0029_RS14300 or BCERE0029_RS14785.

Genes: BCERE0029_RS19710, BCERE0029_RS14300, BCERE0029_RS14785